A KEGG organism pathway
Organism: Xenorhabdus griffiniae (Prokaryotes > Bacteria > Enterobacteria > Xenorhabdus)
The steps and any description are KEGG's general ones. This genome's genes are matched to them by orthology.
Only part of this genome's gene assignments is listed here. (part 3 of 3)

## Further reactions
  Phosphatidate <=> 1-Acyl-sn-glycerol 3-phosphate. Phosphatidate + CoA <=> 1-Acyl-sn-glycerol 3-phosphate + Acyl-CoA (R02241, EC 2.3.1.51). Catalysed by 1-acyl-sn-glycerol-3-phosphate acyltransferase: QL128_18590.
  Phosphatidylcholine <=> 1,2-Diacyl-sn-glycerol. Phosphatidylcholine + H2O <=> 1,2-Diacyl-sn-glycerol + Choline phosphate (R01312, EC 3.1.4.3). Catalysed by phospholipase C: QL128_01095.
  1,2-Diacyl-sn-glycerol <=> Phosphatidate. ATP + 1,2-Diacyl-sn-glycerol <=> ADP + Phosphatidate (R02240, EC 2.7.1.107). Catalysed by diacylglycerol kinase (ATP): QL128_03405.
  Phosphatidylethanolamine <=> 1,2-Diacyl-sn-glycerol. Phosphatidylethanolamine + H2O <=> 1,2-Diacyl-sn-glycerol + Ethanolamine phosphate (R02052, EC 3.1.4.3). Catalysed by phospholipase C: QL128_01095.
  ADP <=> ATP. ATP + NDP <=> ADP + Nucleoside triphosphate (R00331, EC 2.7.4.6). Catalysed by nucleoside-diphosphate kinase: ndk (QL128_06485).
  L-Glutamate 5-semialdehyde <=> L-Glutamyl 5-phosphate. L-Glutamate 5-semialdehyde + Orthophosphate + NADP+ <=> L-Glutamyl 5-phosphate + NADPH + H+ (R03313, EC 1.2.1.41). Catalysed by glutamate-5-semialdehyde dehydrogenase: proA (QL128_14345).
  N-Acetyl-L-glutamate 5-semialdehyde <=> N-Acetyl-L-glutamate 5-phosphate. N-Acetyl-L-glutamate 5-semialdehyde + Orthophosphate + NADP+ <=> N-Acetyl-L-glutamate 5-phosphate + NADPH + H+ (R03443, EC 1.2.1.38). Catalysed by N-acetyl-gamma-glutamyl-phosphate reductase: argC (QL128_20165).
  S-Adenosylmethioninamine + Putrescine <=> Spermidine. S-Adenosylmethioninamine + Putrescine <=> 5'-Methylthioadenosine + Spermidine (R01920, EC 2.5.1.16). Catalysed by spermidine synthase: speE (QL128_03900).
  sn-Glycerol 3-phosphate <=> Glycerone phosphate. sn-Glycerol 3-phosphate + NAD+ <=> Glycerone phosphate + NADH + H+ (R00842, EC 1.1.1.94). Catalysed by glycerol-3-phosphate dehydrogenase (NAD(P)+): gpsA (QL128_20545).
  sn-Glycerol 3-phosphate <=> Glycerone phosphate. sn-Glycerol 3-phosphate + NADP+ <=> Glycerone phosphate + NADPH + H+ (R00844, EC 1.1.1.94). Catalysed by glycerol-3-phosphate dehydrogenase (NAD(P)+): gpsA.
  sn-Glycerol 3-phosphate <=> Glycerone phosphate. sn-Glycerol 3-phosphate + FAD <=> Glycerone phosphate + FADH2 (R00848, EC 1.1.5.3). Catalysed by glycerol-3-phosphate dehydrogenase: glpD (QL128_00680).
  sn-Glycerol 3-phosphate <=> 1-Acyl-sn-glycerol 3-phosphate. sn-Glycerol 3-phosphate + Acyl-CoA <=> 1-Acyl-sn-glycerol 3-phosphate + CoA (R00851, EC 2.3.1.15). Catalysed by glycerol-3-phosphate O-acyltransferase: plsB (QL128_03400).
  sn-Glycerol 3-phosphate <=> 1-Acyl-sn-glycerol 3-phosphate. Acyl phosphate + sn-Glycerol 3-phosphate <=> 1-Acyl-sn-glycerol 3-phosphate + Orthophosphate (R12241, EC 2.3.1.275). Catalysed by acyl phosphate:glycerol-3-phosphate acyltransferase: plsY (QL128_18500).
  D-Ribulose 5-phosphate <=> D-Xylulose 5-phosphate (R01529, EC 5.1.3.1). Catalysed by ribulose-phosphate 3-epimerase: rpe (QL128_00250).
  2-Polyprenyl-6-methoxyphenol <=> 2-Polyprenyl-6-methoxy-1,4-benzoquinone. 2-Polyprenyl-6-methoxyphenol + Oxygen <=> 2-Polyprenyl-6-methoxy-1,4-benzoquinone + H2O (R08773, EC 1.14.13.-). Catalysed by 2-octaprenyl-6-methoxyphenol hydroxylase: ubiH.
  2-Polyprenyl-6-methoxy-1,4-benzoquinone <=> 2-Polyprenyl-3-methyl-6-methoxy-1,4-benzoquinone. 2-Polyprenyl-6-methoxy-1,4-benzoquinone + S-Adenosyl-L-methionine <=> 2-Polyprenyl-3-methyl-6-methoxy-1,4-benzoquinone + S-Adenosyl-L-homocysteine (R08774). Catalysed by demethylmenaquinone methyltransferase / 2-methoxy-6-polyprenyl-1,4-benzoquinol methylase: ubiE.
  2-Polyprenyl-3-methyl-6-methoxy-1,4-benzoquinone <=> 2-Polyprenyl-3-methyl-5-hydroxy-6-methoxy-1,4-benzoquinone. 2-Polyprenyl-3-methyl-6-methoxy-1,4-benzoquinone + Reduced acceptor + Oxygen <=> 2-Polyprenyl-3-methyl-5-hydroxy-6-methoxy-1,4-benzoquinone + Acceptor + H2O (R08775, EC 1.14.13.-). Catalysed by 3-demethoxyubiquinol 3-hydroxylase: ubiF.
  D-Fructose 6-phosphate <=> D-Fructose 1,6-bisphosphate. ATP + D-Fructose 6-phosphate <=> ADP + D-Fructose 1,6-bisphosphate (R00756, EC 2.7.1.11). Catalysed by 6-phosphofructokinase 1: pfkA (QL128_20395).
  D-Fructose 1,6-bisphosphate <=> Glycerone phosphate + D-Glyceraldehyde 3-phosphate (R01068, EC 4.1.2.13). Catalysed by fructose-bisphosphate aldolase, class II: fbaA (QL128_15760); fructose-bisphosphate aldolase, class I: fbaB (QL128_07880).
  D-Glyceraldehyde 3-phosphate <=> Glycerone phosphate (R01015, EC 5.3.1.1). Catalysed by triosephosphate isomerase (TIM): tpiA (QL128_20385).
  D-Glyceraldehyde 3-phosphate <=> 3-Phospho-D-glyceroyl phosphate. D-Glyceraldehyde 3-phosphate + Orthophosphate + NAD+ <=> 3-Phospho-D-glyceroyl phosphate + NADH + H+ (R01061, EC 1.2.1.12). Catalysed by glyceraldehyde 3-phosphate dehydrogenase (phosphorylating): gapA (QL128_09725).
  D-Glyceraldehyde 3-phosphate + D-Fructose 6-phosphate <=> D-Erythrose 4-phosphate + D-Xylulose 5-phosphate. D-Fructose 6-phosphate + D-Glyceraldehyde 3-phosphate <=> D-Erythrose 4-phosphate + D-Xylulose 5-phosphate (R01067, EC 2.2.1.1). Catalysed by transketolase: tkt (QL128_15775).
  D-Glyceraldehyde 3-phosphate + Sedoheptulose 7-phosphate <=> D-Xylulose 5-phosphate + D-Ribose 5-phosphate. Sedoheptulose 7-phosphate + D-Glyceraldehyde 3-phosphate <=> D-Ribose 5-phosphate + D-Xylulose 5-phosphate (R01641, EC 2.2.1.1). Catalysed by transketolase: tkt.
  D-Ribose 5-phosphate <=> 5-Phospho-alpha-D-ribose 1-diphosphate. ATP + D-Ribose 5-phosphate <=> AMP + 5-Phospho-alpha-D-ribose 1-diphosphate (R01049, EC 2.7.6.1). Catalysed by ribose-phosphate pyrophosphokinase: prs (QL128_11160).
  D-Ribose 5-phosphate <=> D-Ribulose 5-phosphate (R01056, EC 5.3.1.6). Catalysed by ribose 5-phosphate isomerase A: rpiA (QL128_04615).
  D-Glyceraldehyde 3-phosphate + Sedoheptulose 7-phosphate <=> D-Erythrose 4-phosphate + D-Fructose 6-phosphate. Sedoheptulose 7-phosphate + D-Glyceraldehyde 3-phosphate <=> D-Erythrose 4-phosphate + D-Fructose 6-phosphate (R08575, EC 2.2.1.2). Catalysed by transaldolase: tal (QL128_17445).
  D-Fructose 6-phosphate <=> D-Fructose 1,6-bisphosphate. D-Fructose 1,6-bisphosphate + H2O <=> D-Fructose 6-phosphate + Orthophosphate (R00762, EC 3.1.3.11). Catalysed by fructose-1,6-bisphosphatase I: fbp (QL128_19230).
  2-Oxoadipate <=> Glutaryl-CoA. 2-Oxoadipate + CoA + NAD+ <=> Glutaryl-CoA + CO2 + NADH + H+ (R01933, EC 1.2.1.-). Catalysed by dihydrolipoyl dehydrogenase: lpdA; 2-oxoglutarate dehydrogenase E2 component (dihydrolipoamide succinyltransferase): odhB.
  Indole <=> L-Tryptophan. L-Serine + Indole <=> L-Tryptophan + H2O (R00674, EC 4.2.1.20). Catalysed by tryptophan synthase alpha chain: trpA; tryptophan synthase beta chain: trpB.
  S-Adenosyl-L-methionine <=> S-Adenosylmethioninamine. S-Adenosyl-L-methionine + H+ <=> S-Adenosylmethioninamine + CO2 (R00178, EC 4.1.1.50). Catalysed by S-adenosylmethionine decarboxylase: speD (QL128_03895).
  L-Arginine <=> Agmatine. L-Arginine <=> Agmatine + CO2 (R00566, EC 4.1.1.19). Catalysed by arginine decarboxylase: adiA (QL128_11455); arginine decarboxylase: speA (QL128_04200).
  Agmatine <=> Putrescine. Agmatine + H2O <=> Putrescine + Urea (R01157, EC 3.5.3.11). Catalysed by agmatinase: speB (QL128_04190).
  Propanoyl-CoA <=> (S)-Methylmalonyl-CoA. ATP + Propanoyl-CoA + HCO3- <=> ADP + Orthophosphate + (S)-Methylmalonyl-CoA (R01859, EC 6.4.1.3). Catalysed by acetyl-CoA/propionyl-CoA/long-chain acyl-CoA carboxylase, biotin carboxylase, biotin carboxyl carrier protein: QL128_01895.
  Prephenate <=> 3-(4-Hydroxyphenyl)pyruvate. Prephenate + NAD+ <=> 3-(4-Hydroxyphenyl)pyruvate + CO2 + NADH + H+ (R01728, EC 1.3.1.12). Catalysed by chorismate mutase / prephenate dehydrogenase: tyrA.
  Isocitrate <=> Oxalosuccinate. Isocitrate + NADP+ <=> Oxalosuccinate + NADPH + H+ (R01899, EC 1.1.1.42). Catalysed by isocitrate dehydrogenase: icd (QL128_07785).
  Oxalosuccinate <=> 2-Oxoglutarate. Oxalosuccinate <=> 2-Oxoglutarate + CO2 (R00268, EC 1.1.1.42). Catalysed by isocitrate dehydrogenase: icd.
  (S)-Malate <=> Fumarate. (S)-Malate <=> Fumarate + H2O (R01082, EC 4.2.1.2). Catalysed by fumarate hydratase, class II: fumC (QL128_10095).
  D-Glucose 1-phosphate <=> alpha-D-Glucose 6-phosphate (R00959, EC 5.4.2.2). Catalysed by phosphoglucomutase: pgm (QL128_13455).
  alpha-D-Glucose 6-phosphate <=> beta-D-Glucose 6-phosphate (R02739, EC 5.1.3.15, 5.3.1.9). Catalysed by glucose-6-phosphate 1-epimerase: QL128_09720; glucose-6-phosphate isomerase: pgi (QL128_03380).
  beta-D-Glucose 6-phosphate <=> D-Glucono-1,5-lactone 6-phosphate. beta-D-Glucose 6-phosphate + NADP+ <=> D-Glucono-1,5-lactone 6-phosphate + NADPH + H+ (R02736, EC 1.1.1.363, 1.1.1.49). Catalysed by glucose-6-phosphate 1-dehydrogenase: zwf (QL128_10760).
  D-Glucono-1,5-lactone 6-phosphate <=> 6-Phospho-D-gluconate. D-Glucono-1,5-lactone 6-phosphate + H2O <=> 6-Phospho-D-gluconate (R02035, EC 3.1.1.31). Catalysed by 6-phosphogluconolactonase: pgl (QL128_13230).
  6-Phospho-D-gluconate <=> D-Ribulose 5-phosphate. 6-Phospho-D-gluconate + NADP+ <=> D-Ribulose 5-phosphate + CO2 + NADPH + H+ (R01528, EC 1.1.1.44). Catalysed by 6-phosphogluconate dehydrogenase: gndA (QL128_12905).
  6-Phospho-D-gluconate <=> D-Ribulose 5-phosphate. 6-Phospho-D-gluconate + NAD+ <=> D-Ribulose 5-phosphate + CO2 + NADH + H+ (R10221, EC 1.1.1.343). Catalysed by 6-phosphogluconate dehydrogenase: gndA.
  beta-D-Glucose 6-phosphate <=> D-Glucono-1,5-lactone 6-phosphate. beta-D-Glucose 6-phosphate + NAD+ <=> D-Glucono-1,5-lactone 6-phosphate + NADH + H+ (R10907, EC 1.1.1.363). Catalysed by glucose-6-phosphate 1-dehydrogenase: zwf.
  alpha-D-Glucose 6-phosphate <=> beta-D-Fructose 6-phosphate (R02740, EC 5.3.1.9). Catalysed by glucose-6-phosphate isomerase: pgi.
  alpha-D-Glucose 6-phosphate <=> D-Fructose 6-phosphate (R13199, EC 5.3.1.9). Catalysed by glucose-6-phosphate isomerase: pgi.
  D-Glucose 1-phosphate <=> D-Glucose 6-phosphate (R08639, EC 5.4.2.2). Catalysed by phosphoglucomutase: pgm.
  D-Glucose 6-phosphate <=> D-Glucose. ATP + D-Glucose <=> ADP + D-Glucose 6-phosphate (R00299, EC 2.7.1.2). Catalysed by glucokinase: glk (QL128_03500).
  D-Gluconic acid <=> 6-Phospho-D-gluconate. ATP + D-Gluconic acid <=> ADP + 6-Phospho-D-gluconate (R01737, EC 2.7.1.12). Catalysed by gluconokinase: gntK (QL128_02975).
  D-Glucose 6-phosphate <=> D-Fructose 6-phosphate (R00771, EC 5.3.1.9). Catalysed by glucose-6-phosphate isomerase: pgi.
  1D-myo-Inositol 3-phosphate <=> myo-Inositol. 1D-myo-Inositol 3-phosphate + H2O <=> myo-Inositol + Orthophosphate (R01187, EC 3.1.3.25). Catalysed by myo-inositol-1(or 4)-monophosphatase: suhB (QL128_06425).
  myo-Inositol <=> 2,4,6/3,5-Pentahydroxycyclohexanone. myo-Inositol + NAD+ <=> 2,4,6/3,5-Pentahydroxycyclohexanone + NADH + H+ (R01183, EC 1.1.1.18). Catalysed by myo-inositol 2-dehydrogenase / D-chiro-inositol 1-dehydrogenase: iolG (QL128_15635).
  Starch <=> D-Glucose 1-phosphate. Starch + Orthophosphate <=> Amylose + D-Glucose 1-phosphate (R02111, EC 2.4.1.1). Catalysed by glycogen phosphorylase: malP (QL128_01750); 4-alpha-glucanotransferase: malQ (QL128_01745); pullulanase: pulA (QL128_13445).
  L-Homoserine <=> O-Succinyl-L-homoserine. Succinyl-CoA + L-Homoserine <=> CoA + O-Succinyl-L-homoserine (R01777, EC 2.3.1.46). Catalysed by homoserine O-succinyltransferase/O-acetyltransferase: metA (QL128_03345).
  O-Succinyl-L-homoserine <=> Succinate + L-Cystathionine. O-Succinyl-L-homoserine + L-Cysteine <=> L-Cystathionine + Succinate (R03260, EC 2.5.1.48). Catalysed by cystathionine gamma-synthase: metB (QL128_20295).
  Succinate <=> Succinyl-CoA. ATP + Succinate + CoA <=> ADP + Orthophosphate + Succinyl-CoA (R00405, EC 6.2.1.5). Catalysed by succinyl-CoA synthetase alpha subunit: sucD (QL128_13355); succinyl-CoA synthetase beta subunit: sucC (QL128_13360).
  Succinate <=> Fumarate. Quinone + Succinate <=> Hydroquinone + Fumarate (R02164, EC 1.3.5.1). Catalysed by succinate dehydrogenase flavoprotein subunit: sdhA (QL128_13380); succinate dehydrogenase iron-sulfur subunit: QL128_13375; succinate dehydrogenase cytochrome b subunit: sdhC (QL128_13390); succinate dehydrogenase membrane anchor subunit: sdhD (QL128_13385); succinate dehydrogenase flavoprotein subunit: frdA (QL128_01920); succinate dehydrogenase iron-sulfur subunit: QL128_01915; succinate dehydrogenase subunit C: frdC (QL128_01910); succinate dehydrogenase subunit D: frdD (QL128_01905).
  L-Threonine <=> 2-Oxobutanoate. L-Threonine <=> 2-Oxobutanoate + Ammonia (R00996, EC 4.3.1.19). Catalysed by threonine dehydratase: ilvA.
  Fe-coproporphyrin III <=> Coproporphyrin III. Fe-coproporphyrin III + 2 H+ <=> Coproporphyrin III + Fe2+ (R11329, EC 4.99.1.9). Catalysed by protoporphyrin/coproporphyrin ferrochelatase: hemH.
  Aminofructose 6-phosphate <=> Iminoerythrose 4-phosphate. Aminofructose 6-phosphate + D-Ribose 5-phosphate <=> Iminoerythrose 4-phosphate + Sedoheptulose 7-phosphate (R06590, EC 2.2.1.1). Catalysed by transketolase: tkt.
  AMP <=> ADP. ATP + AMP <=> 2 ADP (R00127, EC 2.7.4.3). Catalysed by adenylate kinase: adk (QL128_16560).
  IMP <=> 1-(5'-Phosphoribosyl)-5-formamido-4-imidazolecarboxamide. IMP + H2O <=> 1-(5'-Phosphoribosyl)-5-formamido-4-imidazolecarboxamide (R01127, EC 3.5.4.10). Catalysed by phosphoribosylaminoimidazolecarboxamide formyltransferase / IMP cyclohydrolase: purH (QL128_01850).
  IMP <=> Xanthosine 5'-phosphate. IMP + NAD+ + H2O <=> Xanthosine 5'-phosphate + NADH + H+ (R01130, EC 1.1.1.205). Catalysed by IMP dehydrogenase: guaB (QL128_08105).
  Xanthosine 5'-phosphate <=> Xanthine. Xanthosine 5'-phosphate + Diphosphate <=> Xanthine + 5-Phospho-alpha-D-ribose 1-diphosphate (R02142, EC 2.4.2.22, 2.4.2.8). Catalysed by hypoxanthine phosphoribosyltransferase: hpt (QL128_03910); xanthine phosphoribosyltransferase: gpt (QL128_14365).
  Xanthosine 5'-phosphate <=> Xanthosine. Xanthosine 5'-phosphate + H2O <=> Xanthosine + Orthophosphate (R02719, EC 3.1.3.5). Catalysed by 5'/3'-nucleotidase: surE (QL128_03770); 5'-nucleotidase / UDP-sugar diphosphatase: ushA (QL128_16530).
  Xanthosine <=> Xanthine. Xanthosine + Orthophosphate <=> Xanthine + alpha-D-Ribose 1-phosphate (R02297, EC 2.4.2.1). Catalysed by purine-nucleoside phosphorylase: deoD (QL128_17585).
  L-Asparagine <=> L-Aspartate. ATP + L-Aspartate + Ammonia <=> AMP + Diphosphate + L-Asparagine (R00483, EC 6.3.1.1). Catalysed by aspartate--ammonia ligase: asnA (QL128_00150).
  L-Asparagine <=> L-Aspartate. L-Asparagine + H2O <=> L-Aspartate + Ammonia (R00485, EC 3.5.1.1). Catalysed by L-asparaginase: ansA (QL128_09745), ansB (QL128_12670).
  Sulfate <=> Adenylyl sulfate. ATP + Sulfate <=> Diphosphate + Adenylyl sulfate (R00529, EC 2.7.7.4). Catalysed by sulfate adenylyltransferase subunit 1: cysN (QL128_03740); sulfate adenylyltransferase subunit 2: cysD (QL128_03735).
  L-Asparagine <=> L-Aspartate. ATP + L-Aspartate + L-Glutamine + H2O <=> AMP + Diphosphate + L-Asparagine + L-Glutamate (R00578, EC 6.3.5.4). Catalysed by asparagine synthase (glutamine-hydrolysing): asnB (QL128_01990).
  N-Acetylornithine <=> L-Ornithine. N-Acetylornithine + H2O <=> Acetate + L-Ornithine (R00669, EC 3.5.1.16). Catalysed by acetylornithine deacetylase: argE (QL128_20170).
  Ethanol <=> Acetaldehyde. Ethanol + NAD+ <=> Acetaldehyde + NADH + H+ (R00754, EC 1.1.1.1). Catalysed by S-(hydroxymethyl)glutathione dehydrogenase / alcohol dehydrogenase: QL128_11510; acetaldehyde dehydrogenase / alcohol dehydrogenase: adhE (QL128_09820); alcohol dehydrogenase: yiaY (QL128_12895).
  5-Phosphoribosylamine <=> 5-Phospho-alpha-D-ribose 1-diphosphate. 5-Phosphoribosylamine + Diphosphate + L-Glutamate <=> L-Glutamine + 5-Phospho-alpha-D-ribose 1-diphosphate + H2O (R01072, EC 2.4.2.14). Catalysed by amidophosphoribosyltransferase: purF (QL128_06965).
  L-Leucine <=> 4-Methyl-2-oxopentanoate. L-Leucine + 2-Oxoglutarate <=> 4-Methyl-2-oxopentanoate + L-Glutamate (R01090, EC 2.6.1.42). Catalysed by branched-chain amino acid aminotransferase: QL128_19770.
  beta-D-Glucose <=> beta-D-Glucose 6-phosphate. ATP + beta-D-Glucose <=> ADP + beta-D-Glucose 6-phosphate (R01600, EC 2.7.1.2). Catalysed by glucokinase: glk.
  Apo-[acyl-carrier protein] <=> Acyl-carrier protein. CoA + Apo-[acyl-carrier protein] <=> Adenosine 3',5'-bisphosphate + Acyl-carrier protein (R01625, EC 2.7.8.7). Catalysed by holo-[acyl-carrier protein] synthase: acpS (QL128_05490); enterobactin synthetase component D / holo-[acyl-carrier protein] synthase: QL128_04175.
  alpha-D-Glucose <=> alpha-D-Glucose 6-phosphate. ATP + alpha-D-Glucose <=> ADP + alpha-D-Glucose 6-phosphate (R01786, EC 2.7.1.2). Catalysed by glucokinase: glk.
  (S)-3-Hydroxybutanoyl-CoA <=> Acetoacetyl-CoA. (S)-3-Hydroxybutanoyl-CoA + NAD+ <=> Acetoacetyl-CoA + NADH + H+ (R01975, EC 1.1.1.35). Catalysed by 3-hydroxyacyl-CoA dehydrogenase / enoyl-CoA hydratase / 3-hydroxybutyryl-CoA epimerase: fadJ (QL128_06800); 3-hydroxyacyl-CoA dehydrogenase / enoyl-CoA hydratase / 3-hydroxybutyryl-CoA epimerase / enoyl-CoA isomerase: fadB (QL128_03610).
  N-Acetylornithine <=> N-Acetyl-L-glutamate 5-semialdehyde. N-Acetylornithine + 2-Oxoglutarate <=> N-Acetyl-L-glutamate 5-semialdehyde + L-Glutamate (R02283, EC 2.6.1.11). Catalysed by acetylornithine/N-succinyldiaminopimelate aminotransferase: QL128_01565.
  (S)-3-Hydroxybutanoyl-CoA <=> Crotonoyl-CoA. (S)-3-Hydroxybutanoyl-CoA <=> Crotonoyl-CoA + H2O (R03026, EC 4.2.1.17). Catalysed by enoyl-CoA hydratase: paaF (QL128_00585); 3-hydroxyacyl-CoA dehydrogenase / enoyl-CoA hydratase / 3-hydroxybutyryl-CoA epimerase: fadJ; 3-hydroxyacyl-CoA dehydrogenase / enoyl-CoA hydratase / 3-hydroxybutyryl-CoA epimerase / enoyl-CoA isomerase: fadB.
  (S,S)-Butane-2,3-diol <=> (S)-Acetoin. (S,S)-Butane-2,3-diol + NAD+ <=> (S)-Acetoin + NADH + H+ (R03707, EC 1.1.1.76). Catalysed by meso-butanediol dehydrogenase / (S,S)-butanediol dehydrogenase / diacetyl reductase: QL128_08255.
  5-Phosphoribosylamine <=> 5'-Phosphoribosylglycinamide. ATP + 5-Phosphoribosylamine + Glycine <=> ADP + Orthophosphate + 5'-Phosphoribosylglycinamide (R04144, EC 6.3.4.13). Catalysed by phosphoribosylamine---glycine ligase: purD (QL128_01845).
  5'-Phosphoribosylglycinamide <=> 5'-Phosphoribosyl-N-formylglycinamide. 10-Formyltetrahydrofolate + 5'-Phosphoribosylglycinamide <=> Tetrahydrofolate + 5'-Phosphoribosyl-N-formylglycinamide (R04325, EC 2.1.2.2). Catalysed by phosphoribosylglycinamide formyltransferase 1: purN (QL128_07970).
  5'-Phosphoribosyl-N-formylglycinamide <=> 2-(Formamido)-N1-(5'-phosphoribosyl)acetamidine. ATP + 5'-Phosphoribosyl-N-formylglycinamide + L-Glutamine + H2O <=> ADP + Orthophosphate + 2-(Formamido)-N1-(5'-phosphoribosyl)acetamidine + L-Glutamate (R04463, EC 6.3.5.3). Catalysed by phosphoribosylformylglycinamidine synthase: purL (QL128_05460).
  2-(Formamido)-N1-(5'-phosphoribosyl)acetamidine <=> Aminoimidazole ribotide. ATP + 2-(Formamido)-N1-(5'-phosphoribosyl)acetamidine <=> ADP + Orthophosphate + Aminoimidazole ribotide (R04208, EC 6.3.3.1). Catalysed by phosphoribosylformylglycinamidine cyclo-ligase: purM (QL128_07975).
  Aminoimidazole ribotide <=> 5-Carboxyamino-1-(5-phospho-D-ribosyl)imidazole. ATP + Aminoimidazole ribotide + HCO3- <=> ADP + Orthophosphate + 5-Carboxyamino-1-(5-phospho-D-ribosyl)imidazole (R07404, EC 6.3.4.18). Catalysed by 5-(carboxyamino)imidazole ribonucleotide synthase: purK (QL128_16435).
  5-Carboxyamino-1-(5-phospho-D-ribosyl)imidazole <=> 1-(5-Phospho-D-ribosyl)-5-amino-4-imidazolecarboxylate (R07405, EC 5.4.99.18). Catalysed by 5-(carboxyamino)imidazole ribonucleotide mutase: purE (QL128_16430).
  1-(5-Phospho-D-ribosyl)-5-amino-4-imidazolecarboxylate <=> 1-(5'-Phosphoribosyl)-5-amino-4-(N-succinocarboxamide)-imidazole. ATP + 1-(5-Phospho-D-ribosyl)-5-amino-4-imidazolecarboxylate + L-Aspartate <=> ADP + Orthophosphate + 1-(5'-Phosphoribosyl)-5-amino-4-(N-succinocarboxamide)-imidazole (R04591, EC 6.3.2.6). Catalysed by phosphoribosylaminoimidazole-succinocarboxamide synthase: QL128_08030.
  1-(5'-Phosphoribosyl)-5-amino-4-(N-succinocarboxamide)-imidazole <=> 1-(5'-Phosphoribosyl)-5-amino-4-imidazolecarboxamide. 1-(5'-Phosphoribosyl)-5-amino-4-(N-succinocarboxamide)-imidazole <=> Fumarate + 1-(5'-Phosphoribosyl)-5-amino-4-imidazolecarboxamide (R04559, EC 4.3.2.2). Catalysed by adenylosuccinate lyase: purB (QL128_07760).
  1-(5'-Phosphoribosyl)-5-amino-4-imidazolecarboxamide <=> 1-(5'-Phosphoribosyl)-5-formamido-4-imidazolecarboxamide. 10-Formyltetrahydrofolate + 1-(5'-Phosphoribosyl)-5-amino-4-imidazolecarboxamide <=> Tetrahydrofolate + 1-(5'-Phosphoribosyl)-5-formamido-4-imidazolecarboxamide (R04560, EC 2.1.2.3). Catalysed by phosphoribosylaminoimidazolecarboxamide formyltransferase / IMP cyclohydrolase: purH.
  (2S,3S)-3-Hydroxy-2-methylbutanoyl-CoA <=> 2-Methylacetoacetyl-CoA. (2S,3S)-3-Hydroxy-2-methylbutanoyl-CoA + NAD+ <=> 2-Methylacetoacetyl-CoA + NADH + H+ (R04203, EC 1.1.1.35). Catalysed by 3-hydroxyacyl-CoA dehydrogenase / enoyl-CoA hydratase / 3-hydroxybutyryl-CoA epimerase: fadJ; 3-hydroxyacyl-CoA dehydrogenase / enoyl-CoA hydratase / 3-hydroxybutyryl-CoA epimerase / enoyl-CoA isomerase: fadB.
  (2S,3S)-3-Hydroxy-2-methylbutanoyl-CoA <=> 2-Methylbut-2-enoyl-CoA. (2S,3S)-3-Hydroxy-2-methylbutanoyl-CoA <=> 2-Methylbut-2-enoyl-CoA + H2O (R04204, EC 4.2.1.17). Catalysed by enoyl-CoA hydratase: paaF; 3-hydroxyacyl-CoA dehydrogenase / enoyl-CoA hydratase / 3-hydroxybutyryl-CoA epimerase: fadJ; 3-hydroxyacyl-CoA dehydrogenase / enoyl-CoA hydratase / 3-hydroxybutyryl-CoA epimerase / enoyl-CoA isomerase: fadB.
  2-Octaprenyl-6-methoxy-1,4-benzoquinone <=> 2-Octaprenyl-3-methyl-6-methoxy-1,4-benzoquinone. 2-Octaprenyl-6-methoxy-1,4-benzoquinone + S-Adenosyl-L-methionine <=> 2-Octaprenyl-3-methyl-6-methoxy-1,4-benzoquinone + S-Adenosyl-L-homocysteine (R04990). Catalysed by demethylmenaquinone methyltransferase / 2-methoxy-6-polyprenyl-1,4-benzoquinol methylase: ubiE.
  2-Octaprenyl-3-methyl-5-hydroxy-6-methoxy-1,4-benzoquinone <=> Ubiquinone-8. 2-Octaprenyl-3-methyl-5-hydroxy-6-methoxy-1,4-benzoquinone + S-Adenosyl-L-methionine <=> Ubiquinone-8 + S-Adenosyl-L-homocysteine (R05614, EC 2.1.1.64). Catalysed by 2-polyprenyl-6-hydroxyphenyl methylase / 3-demethylubiquinone-9 3-methyltransferase: ubiG.
  meso-2,3-Butanediol <=> (R)-Acetoin. meso-2,3-Butanediol + NAD+ <=> (R)-Acetoin + NADH + H+ (R10505, EC 1.1.1.-). Catalysed by meso-butanediol dehydrogenase / (S,S)-butanediol dehydrogenase / diacetyl reductase: QL128_08255.
  Very-long-chain acyl-CoA <=> Very-long-chain alpha-carboxyacyl-CoA. ATP + Very-long-chain acyl-CoA + HCO3- <=> ADP + Orthophosphate + Very-long-chain alpha-carboxyacyl-CoA (R13256, EC 6.4.1.-). Catalysed by acetyl-CoA/propionyl-CoA/long-chain acyl-CoA carboxylase, biotin carboxylase, biotin carboxyl carrier protein: QL128_01895.
  UDP-glucose <=> D-Glucose 1-phosphate. UTP + D-Glucose 1-phosphate <=> Diphosphate + UDP-glucose (R00289, EC 2.7.7.9). Catalysed by UTP--glucose-1-phosphate uridylyltransferase: galU (QL128_09795).
  D-Fructose <=> D-Fructose 6-phosphate. ATP + D-Fructose <=> ADP + D-Fructose 6-phosphate (R00760, EC 2.7.1.4). Catalysed by fructokinase: mak (QL128_17170).
  Enzyme N6-(dihydrolipoyl)lysine + NAD+ <=> Enzyme N6-(lipoyl)lysine + NADH + H+ (R07618, EC 1.8.1.4). Catalysed by dihydrolipoyl dehydrogenase: lpdA.
  Sinigrin-6-phosphate + H2O <=> Allyl isothiocyanate + Sulfate + D-Glucose 6-phosphate (R13792, EC 3.2.1.86). Catalysed by 6-phospho-beta-glucosidase: QL128_17300, ascB (QL128_17455).

## Other genes on the map
  glpE (QL128_00695): thiosulfate sulfurtransferase GlpE [K02439; EC 2.8.1.1]
  plsX (QL128_07625): phosphate acyltransferase PlsX [K03621; EC 2.3.1.274]
  QL128_05130: TauD/TfdA family dioxygenase [K22874; EC 1.14.20.9, 1.14.20.10]
  QL128_05125: isocyanide synthase family protein [K22952; EC 4.1.99.24]

Name of this pathway: Biosynthesis of secondary metabolites - Xenorhabdus griffiniae
KEGG pathway xgr01110

## Modules complete in this genome
  Valine/isoleucine biosynthesis, pyruvate => valine / 2-oxobutanoate => isoleucine (M00019)
  Cysteine biosynthesis, serine => cysteine (M00021)
  Shikimate pathway, phosphoenolpyruvate + erythrose-4P => chorismate (M00022)
  Tryptophan biosynthesis, chorismate => tryptophan (M00023)
  Phenylalanine biosynthesis, chorismate => phenylpyruvate => phenylalanine (M00024)
  Riboflavin biosynthesis, plants and bacteria, GTP => riboflavin/FMN/FAD (M00125)
  Histidine biosynthesis, PRPP => histidine (M00026)
  Glyoxylate cycle (M00012)
  Ubiquinone biosynthesis, prokaryotes, chorismate (+ polyprenyl-PP) => ubiquinol (M00117)
  Heme biosynthesis, plants and bacteria, glutamate => heme (M00121)
  Leucine biosynthesis, 2-oxoisovalerate => 2-oxoisocaproate (M00432)
  Siroheme biosynthesis, glutamyl-tRNA => siroheme (M00846)
  Ornithine-ammonia cycle (M00978)
